# Cardiolipin Biosynthesis CL(18:0/20:4(5Z,8Z,11Z,14Z)/22:5(4Z,7Z,10Z,13Z,16Z)/18:0) (SMP0078470, PW079486)

Organism: Bos taurus
Category: Metabolic

## Summary
Cardiolipin (CL) is an important component of the inner mitochondrial membrane where it constitutes about 20% of the total lipid composition. It is essential for the optimal function of numerous enzymes that are involved in mitochondrial energy metabolism. (Wikipedia) Cardiolipin biosynthesis occurs mainly in the mitochondria, but there also exists an alternative synthesis route for CDP-diacylglycerol that takes place in the endoplasmic reticulum. This second route may supplement this pathway. All membrane-localized enzymes are coloured dark green in the image. First, dihydroxyacetone phosphate (or glycerone phosphate) from glycolysis is used by the cytosolic enzyme glycerol-3-phosphate dehydrogenase [NAD(+)] to synthesize sn-glycerol 3-phosphate. Second, the mitochondrial outer membrane enzyme glycerol-3-phosphate acyltransferase esterifies an acyl-group to the sn-1 position of sn-glycerol 3-phosphate to form 1-acyl-sn-glycerol 3-phosphate (lysophosphatidic acid or LPA). Third, the enzyme 1-acyl-sn-glycerol-3-phosphate acyltransferase converts LPA into phosphatidic acid (PA or 1,2-diacyl-sn-glycerol 3-phosphate) by esterifying an acyl-group to the sn-2 position of the glycerol backbone. PA is then transferred to the inner mitochondrial membrane to continue cardiolipin synthesis. Fourth, magnesium-dependent phosphatidate cytidylyltransferase catalyzes the conversion of PA into CDP-diacylglycerol. Fifth, CDP-diacylglycerol--glycerol-3-phosphate 3-phosphatidyltransferase synthesizes phosphatidylglycerophosphate (PGP). Sixth, phosphatidylglycerophosphatase and protein-tyrosine phosphatase dephosphorylates PGP to form phosphatidylglycerol (PG). Last, cardiolipin synthase catalyzes the synthesis of cardiolipin by transferring a phosphatidyl group from a second CDP-diacylglycerol to PG. It requires a divalent metal cation cofactor.

## Steps
1. NADH + Dihydroxyacetone phosphate + Hydrogen Ion => NAD + Glycerol 3-phosphate; catalyst: Glycerol-3-phosphate dehydrogenase [NAD(+)], cytoplasmic (GPD1)
2. Stearoyl-CoA + Glycerol 3-phosphate => Coenzyme A + LPA(18:0/0:0); catalyst: Dihydroxyacetone phosphate acyltransferase (GNPAT)
3. LPA(18:0/0:0) + Arachidonyl-CoA => Coenzyme A + PA(18:0/20:4(5Z,8Z,11Z,14Z)); catalyst: 1-acyl-sn-glycerol-3-phosphate acyltransferase delta (AGPAT4)
4. Transport: PA(18:0/20:4(5Z,8Z,11Z,14Z)) [Mitochondrial Outer Membrane] => PA(18:0/20:4(5Z,8Z,11Z,14Z)) [Mitochondrial Inner Membrane]
5. Cytidine triphosphate + PA(18:0/20:4(5Z,8Z,11Z,14Z)) => CDP-DG(18:0/20:4(5Z,8Z,11Z,14Z)) + Pyrophosphate; catalyst: Phosphatidate cytidylyltransferase 2 (CDS2); EC 2.7.7.41
6. CDP-DG(18:0/20:4(5Z,8Z,11Z,14Z)) + Glycerol 3-phosphate => PGP(18:0/20:4(5Z,8Z,11Z,14Z)) + Cytidine monophosphate; catalyst: CDP-diacylglycerol--glycerol-3-phosphate 3-phosphatidyltransferase, mitochondrial (PGS1); EC 2.7.8.5
7. PGP(18:0/20:4(5Z,8Z,11Z,14Z)) + Water => PG(18:0/20:4(5Z,8Z,11Z,14Z)) + Phosphate; catalyst: Protein tyrosine phosphatase, mitochondrial 1 (PTPMT1)
8. CDP-DG(22:5(4Z,7Z,10Z,13Z,16Z)/18:0) + PG(18:0/20:4(5Z,8Z,11Z,14Z)) => Cytidine monophosphate + CL(18:0/20:4(5Z,8Z,11Z,14Z)/22:5(4Z,7Z,10Z,13Z,16Z)/18:0); catalyst: CRLS1 protein (CRLS1)

## Linked pathways
Glycolysis via Dihydroxyacetone phosphate

## Proteins
Glycerol-3-phosphate dehydrogenase [NAD(+)], cytoplasmic (GPD1, Q5EA88); Phosphatidate cytidylyltransferase 2 (CDS2, A0JNC1); Dihydroxyacetone phosphate acyltransferase (GNPAT, A4IF87); CDP-diacylglycerol--glycerol-3-phosphate 3-phosphatidyltransferase, mitochondrial (PGS1, Q2KJ28); CRLS1 protein (CRLS1, A5PJS7); Protein tyrosine phosphatase, mitochondrial 1 (PTPMT1, Q2NKZ7); 1-acyl-sn-glycerol-3-phosphate acyltransferase delta (AGPAT4, Q5E9R2)

## Metabolites
Arachidonyl-CoA; CDP-DG(18:0/20:4(5Z,8Z,11Z,14Z)); CDP-DG(22:5(4Z,7Z,10Z,13Z,16Z)/18:0); CL(18:0/20:4(5Z,8Z,11Z,14Z)/22:5(4Z,7Z,10Z,13Z,16Z)/18:0); Coenzyme A; Cytidine monophosphate; Cytidine triphosphate; Dihydroxyacetone phosphate; Glycerol 3-phosphate; Hydrogen Ion; LPA(18:0/0:0); NAD; NADH; PA(18:0/20:4(5Z,8Z,11Z,14Z)); PG(18:0/20:4(5Z,8Z,11Z,14Z)); PGP(18:0/20:4(5Z,8Z,11Z,14Z)); Phosphate; Pyrophosphate; Stearoyl-CoA; Water